Heme synthesis in Escherichia sp 1 1 43
Subsystem of AGORA2 Escherichia sp 1 1 43, a genome-scale metabolic model of Escherichia sp 1 1 43, version 2.01. It holds 5 reactions and 4 genes.

reaction | equation | compartment | EC | gene rule | PMID
glutamate-1-semialdehyde aminotransferase | L-Glutamate 1-semialdehyde <-> 5-Amino-4-oxopentanoate | cytosol | 5.4.3.8 | 457400.3.peg.237 | -
Hydroxymethylbilane Synthase | H2O + 4 Porphobilinogen -> Hydroxymethylbilane + 4 Ammonium | cytosol | 2.5.1.61, 4.3.1.8 | 457400.3.peg.1870 | -
Uroporphyrinogen-Iii Synthase | Hydroxymethylbilane -> H2O + Uroporphyrinogen III | cytosol | 4.2.1.75 | 457400.3.peg.1869 | -
Uroporphyrinogen Decarboxylase (Uroporphyrinogen Iii) | 4 H+ + Uroporphyrinogen III -> 4 CO2 + Coproporphyrinogen III | cytosol | 4.1.1.37 | 457400.3.peg.2097 | -
uroporphyrinogen decarboxylase (uroporphyrinogen I) | UroporphyrinogenI + 4 H+ -> 4 CO2 + Coproporphyrinogen I | cytosol | 4.1.1.37 | 457400.3.peg.2097 | -

Genes: 457400.3.peg.237, 457400.3.peg.1870, 457400.3.peg.1869, 457400.3.peg.2097